AGORA2 Helicobacter pylori XZ274: Miscellaneous
Organism: Helicobacter pylori XZ274
7 reactions and 19 genes.
Reactions are grouped by the subsystem they have in other AGORA2 strains.

reaction | equation | compartment | EC | gene rule | PMID
AMDH: Amide hydrolase | Amide + H2O <-> R total + Ammonium | cytoplasm | - | MWE_RS03230 | -
CSDPGS: cyclic 2,3-diphosphoglycerate synthase | 2,3-bisphosphonato-D-glycerate(5-) + ATP + H+ <-> ADP + Cyclic 2,3-bisphospho-D-glycerate + phosphate | cytoplasm | - | MWE_RS02255 | -
GLYALDPP: D-Glyceraldehyde 3-phosphate phosphatase | L-arginine + Glyceraldehyde 3-phosphate <-> H+ + L-N2-(2-Carboxyethyl)arginine + phosphate | cytoplasm | - | MWE_RS03745 or WP_000346504.1 | -
H2CO3D: Carboxylic Acid Dissociation | CO2 + H2O <-> H+ + Bicarbonate | cytoplasm | 4.2.1.1 | WP_000643032.1 or MWE_RS00020 or WP_014536785.1 or MWE_RS06045 or WP_000650232.1 | -
HMR_9520: S-Adenosyl-L-Methionine:tRNA Guanine N7-Methyltransferase; | tRNA-Containing-N7-Methylguanine + S-Adenosyl-L-homocysteine + H+ <-> tRNA-Guanine + S-Adenosyl-L-methionine | cytoplasm | 2.1.1.33 | WP_001106920.1 or WP_014727171.1 or WP_000286387.1 or WP_000634658.1 | -
HMR_9522: Aminoacyl-tRNA Aminoacylhydrolase | N-Substituted-Aminoacyl-tRNA + H2O -> N-Substituted-Amino-Acid + tRNA | cytoplasm | 3.1.1.29 | MWE_RS04505 | -
PRDX: Peroxidase (Multiple Substrates) | Hydrogen peroxide + methanol -> formaldehyde + 2 H2O | cytoplasm | 1.11.1.21, 1.11.1.6, 1.11.1.7 | MWE_RS02425 or WP_000719525.1 or WP_000247308.1 or MWE_RS02470 or OW489_RS05840 [WP_000961631.1] | -

Genes: MWE_RS03230, MWE_RS02255, MWE_RS03745, WP_000346504.1, WP_000643032.1, MWE_RS00020, WP_014536785.1, MWE_RS06045, WP_000650232.1, WP_001106920.1, WP_014727171.1, WP_000286387.1, WP_000634658.1, MWE_RS04505, MWE_RS02425, WP_000719525.1, WP_000247308.1, MWE_RS02470, OW489_RS05840